One subsystem of AGORA2 Helicobacter pylori Hp H 4, a genome-scale metabolic model of Helicobacter pylori Hp H 4, version 2.01: 3 reactions and 3 genes.
Reactions are grouped by the subsystem they have in other AGORA2 strains.

1. 6, 7-Dihydropteridine Reductase, EC 1.5.1.34
   6,7-dihydrobiopterin + H+ + NADH → NAD+ + 5,6,7,8-tetrahydrobiopterin  (cytoplasm)
   Genes: DV46_RS08315 or DV46_RS07900

2. GTP Cyclohydrolase I, EC 3.5.4.16
   GTP + H2O → 7,8-dihydroneopterin 3-triphosphate(4-) + Formate + H+  (cytoplasm)
   Genes: 992060.3.904_1.peg

3. NADPH:6, 7-Dihydropteridine Oxidoreductase Ec:1.5.1.34
   6,7-dihydrobiopterin + H+ + NADPH → NADP+ + 5,6,7,8-tetrahydrobiopterin  (cytoplasm)
   Genes: DV46_RS08315 or DV46_RS07900

Genes: DV46_RS08315, DV46_RS07900, 992060.3.904_1.peg

Subsystem: Tetrahydrobiopterin metabolism